# Cardiolipin Biosynthesis CL(8:0/13:0/i-13:0/i-14:0) (SMP0671172)

Organism: Rattus norvegicus
Category: Metabolite Pathway / Metabolic
Propagated by homology from SMP0228750

## Summary
Cardiolipin (CL) is an important component of the inner mitochondrial membrane where it constitutes about 20% of the total lipid composition. It is essential for the optimal function of numerous enzymes that are involved in mitochondrial energy metabolism (Wikipedia). Cardiolipin biosynthesis occurs mainly in the mitochondria, but there also exists an alternative synthesis route for CDP-diacylglycerol that takes place in the endoplasmic reticulum. This second route may supplement this pathway. All membrane-localized enzymes are coloured dark green in the image. First, dihydroxyacetone phosphate (or glycerone phosphate) from glycolysis is used by the cytosolic enzyme glycerol-3-phosphate dehydrogenase [NAD(+)] to synthesize sn-glycerol 3-phosphate. Second, the mitochondrial outer membrane enzyme glycerol-3-phosphate acyltransferase esterifies an acyl-group to the sn-1 position of sn-glycerol 3-phosphate to form 1-acyl-sn-glycerol 3-phosphate (lysophosphatidic acid or LPA). Third, the enzyme 1-acyl-sn-glycerol-3-phosphate acyltransferase converts LPA into phosphatidic acid (PA or 1,2-diacyl-sn-glycerol 3-phosphate) by esterifying an acyl-group to the sn-2 position of the glycerol backbone. PA is then transferred to the inner mitochondrial membrane to continue cardiolipin synthesis. Fourth, magnesium-dependent phosphatidate cytidylyltransferase catalyzes the conversion of PA into CDP-diacylglycerol. Fifth, CDP-diacylglycerol--glycerol-3-phosphate 3-phosphatidyltransferase synthesizes phosphatidylglycerophosphate (PGP). Sixth, phosphatidylglycerophosphatase and protein-tyrosine phosphatase dephosphorylates PGP to form phosphatidylglycerol (PG). Last, cardiolipin synthase catalyzes the synthesis of cardiolipin by transferring a phosphatidyl group from a second CDP-diacylglycerol to PG. It requires a divalent metal cation cofactor.

## References
PMID 15057822, PMID 22673903, PMID 15489334, PMID 15632090